Transport in an organism or community that the file does not name (part 11 of 19)
Subsystem of Mergem of draft translated to metanetx (mergem v1.1.0) (natJimenez/eukaryo_methods), a genome-scale metabolic model of an organism or community that the file does not name. It holds 2064 reactions and 381 genes.
The model file names no subsystems; reactions are grouped by the subsystem or pathway that their identifiers have in BiGG, VMH, KEGG or MetaCyc, so a group may be only a fragment of its pathway.

reaction | equation | compartment | EC | gene rule | PMID
CARN1836Z9Z12Zt: (6Z,9Z,12Z)-octadecatrienoyl-l-carnitine:carnitine antiport (Cytosol to mitochondira) | L-Carnitine [mitochondrion] + Gamma-linolenyl carnitine [cytosol] ⇌ L-Carnitine [cytosol] + Gamma-linolenyl carnitine [mitochondrion] | several | - | gp___ONE____ZERO____ZERO____SEVEN____SEVEN____THREE____TWO____ZERO____FOUR__ or gp___ONE____ZERO____ZERO____SEVEN____SIX____THREE____TWO____ZERO____THREE__ or gp___ONE____ZERO____ZERO____SEVEN____SIX____FIVE____ZERO____ZERO____ZERO__ or gp___ONE____ZERO____ZERO____SEVEN____SIX____SEVEN____FIVE____SEVEN____ONE__ or gp___ONE____ZERO____ZERO____SEVEN____SIX____TWO____ZERO____ONE____NINE__ | -
MNXR96898: Carnithine acetylcarnithine carrier  mitochondrial | O Acetylcarnitine [cytosol] + L-Carnitine [mitochondrion] ⇌ O Acetylcarnitine [mitochondrion] + L-Carnitine [cytosol] | several | - | gp___ONE____ZERO____ZERO____SEVEN____SIX____FIVE____ZERO____ZERO____ZERO__ | -
MNXR95412: O acetylcarnintine transport into mitochondria via diffusion | O Acetylcarnitine [cytosol] ⇌ O Acetylcarnitine [mitochondrion] | several | - | gp___ONE____ZERO____ZERO____SEVEN____SIX____FIVE____ZERO____ZERO____ZERO__ | -
MNXR96898~: Carnitine acetylcarnitine carrier  peroxisomal | O Acetylcarnitine [compartment x] + L-Carnitine [cytosol] → O Acetylcarnitine [cytosol] + L-Carnitine [compartment x] | several | - | gp___ONE____ZERO____ZERO____SEVEN____SIX____TWO____ONE____NINE____EIGHT__ | -
MNXR154380: Transport of O-Acetylcarnitine | O Acetylcarnitine [cytosol] + Sodium [cytosol] ⇌ O Acetylcarnitine [extracellular] + Sodium [extracellular] | several | - | gp___ONE____ZERO____ZERO____SEVEN____SIX____TWO____ZERO____ONE____NINE__ | -
MNXR95412~: Acetylcarnitine transport out of peroxisome | O Acetylcarnitine [compartment x] ⇌ O Acetylcarnitine [cytosol] | several | - | gp___ONE____ZERO____ZERO____SEVEN____SIX____FIVE____ZERO____ZERO____ZERO__ | -
MNXR96898~~: Mitochondrial Carrier (MC) TCDB:2.A.29.8.3 | O Acetylcarnitine [endoplasmic reticulum] + L-Carnitine [cytosol] ⇌ O Acetylcarnitine [cytosol] + L-Carnitine [endoplasmic reticulum] | several | - | gp___ONE____ZERO____ZERO____SEVEN____SIX____FIVE____ZERO____ZERO____ZERO__ | -
MNXR96906: L carnitine reversible transport | L-Carnitine [extracellular] ⇌ L-Carnitine [cytosol] | several | - | gp___ONE____ZERO____ZERO____SEVEN____SIX____TWO____ZERO____ONE____NINE__ | -
MNXR96910: L-carnitine outward transport (H+ antiport) | L-Carnitine [cytosol] + H+ [extracellular] → L-Carnitine [extracellular] + H+ [cytosol] | several | - | gp___ONE____ZERO____ZERO____SEVEN____SIX____TWO____ZERO____ONE____NINE__ | -
MNXR96911: L-carnitine inward transport by Na+ symport | Sodium [extracellular] + L-Carnitine [extracellular] → L-Carnitine [cytosol] + Sodium [cytosol] | several | - | gp___ONE____ZERO____ZERO____SEVEN____SIX____TWO____ZERO____ONE____NINE__ | -
MNXR96906~: L carnitine transport out of mitochondria via diffusion | L-Carnitine [mitochondrion] ⇌ L-Carnitine [cytosol] | several | - | gp___ONE____ZERO____ZERO____SEVEN____SIX____FIVE____ZERO____ZERO____ZERO__ | -
MNXR105416: COT Facilitated diffusion | Octanoyl carnitine [compartment x] + L-Carnitine [cytosol] → Octanoyl carnitine [cytosol] + L-Carnitine [compartment x] | several | - | gp___ONE____ZERO____ZERO____SEVEN____FIVE____ZERO____NINE____NINE____FIVE__ | -
MNXR105416~: Mitochondrial Carrier (Mc) Tcdb:2.A.29.8.3 | L-Carnitine [mitochondrion] + Octanoyl carnitine [cytosol] ⇌ L-Carnitine [cytosol] + Octanoyl carnitine [mitochondrion] | several | - | gp___ONE____ZERO____ZERO____SEVEN____SIX____FIVE____ZERO____ZERO____ZERO__ | -
MNXR96897: Mitochondrial Carrier (Mc) Tcdb:2.A.29.8.3 | L-Carnitine [mitochondrion] + Propionyl-carnitine [cytosol] ⇌ L-Carnitine [cytosol] + Propionyl-carnitine [mitochondrion] | several | - | gp___ONE____ZERO____ZERO____SEVEN____SIX____FIVE____ZERO____ZERO____ZERO__ | -
MNXR102418: Transport into the mitochondria from cytosol (carnitine) | Propionyl-carnitine [cytosol] ⇌ Propionyl-carnitine [mitochondrion] | several | - | gp___ONE____ZERO____ZERO____SEVEN____SIX____FIVE____ZERO____ZERO____ZERO__ | -
MNXR163370: Mitochondrial Carrier (Mc) Tcdb:2.A.29.8.3 | L-Carnitine [mitochondrion] + Butyryl carnitine [cytosol] ⇌ L-Carnitine [cytosol] + Butyryl carnitine [mitochondrion] | several | - | gp___ONE____ZERO____ZERO____SEVEN____SIX____FIVE____ZERO____ZERO____ZERO__ | -
MNXR96415~: Transport of bytyrylcarnitine into mitochondrial matrix | Butyryl carnitine [cytosol] ⇌ Butyryl carnitine [mitochondrion] | several | - | gp___ONE____ZERO____ZERO____SEVEN____SIX____FIVE____ZERO____ZERO____ZERO__ | -
MNXR101113: Transport into the mitochondria (carnitine) | Gamma-linolenyl carnitine [cytosol] ⇌ Gamma-linolenyl carnitine [mitochondrion] | several | - | gp___ONE____ZERO____ZERO____SEVEN____SIX____FIVE____ZERO____ZERO____ZERO__ | -
MNXR101106: Transport into the mitochondria (carnitine) | Linoleyl carnitine [cytosol] ⇌ Linoleyl carnitine [mitochondrion] | several | - | gp___ONE____ZERO____ZERO____SEVEN____SIX____FIVE____ZERO____ZERO____ZERO__ | -
MNXR96397: C181 transport into the mitochondria | Octadecenoyl carnitine [cytosol] ⇌ Octadecenoyl carnitine [mitochondrion] | several | - | gp___ONE____ZERO____ZERO____SEVEN____SIX____FIVE____ZERO____ZERO____ZERO__ | -
MNXR96394: C180 transport into the mitochondria | Stearoylcarnitine [cytosol] ⇌ Stearoylcarnitine [mitochondrion] | several | - | gp___ONE____ZERO____ZERO____SEVEN____SIX____FIVE____ZERO____ZERO____ZERO__ | -
MNXR138848: Transport into the mitochondria (carnitine) | Tetradecanoyl carnitine [cytosol] ⇌ Tetradecanoyl carnitine [mitochondrion] | several | - | gp___ONE____ZERO____ZERO____SEVEN____SIX____FIVE____ZERO____ZERO____ZERO__ | -
MNXR155429: Cysteine Transport by B0At3 | Chloride [extracellular] + L-Cysteine [extracellular] + Sodium [extracellular] → Sodium [cytosol] + Chloride [cytosol] + L-Cysteine [cytosol] | several | - | gp___ONE____ZERO____ZERO____SEVEN____SIX____TWO____EIGHT____SEVEN____ONE__ or gp___ONE____ZERO____ZERO____SEVEN____SEVEN____TWO____TWO____FIVE____SEVEN__ | -
MNXR105563: Amino Acid-Polyamine-Organocation (APC) TCDB:2.A.3.8.1 | L-Cysteine [cytosol] + L-Tryptophan [extracellular] ⇌ L-Cysteine [extracellular] + L-Tryptophan [cytosol] | several | - | gp___ONE____ZERO____ZERO____SEVEN____SIX____EIGHT____SIX____SIX____SEVEN__ | -
MNXR97028: L-cysteine reversible transport via sodium symport | L-Cysteine [extracellular] + Sodium [extracellular] → L-Cysteine [cytosol] + Sodium [cytosol] | several | - | gp___ONE____ZERO____ZERO____SEVEN____FIVE____ONE____ONE____NINE____FOUR__ or gp___ONE____ZERO____ZERO____SIX____EIGHT____NINE____ONE____EIGHT____EIGHT__ or (gp___ONE____ZERO____ZERO____SEVEN____SIX____TWO____TWO____EIGHT____EIGHT__ and gp___ONE____ZERO____ZERO____SEVEN____SEVEN____TWO____TWO____FIVE____SEVEN__) or (gp___ONE____ZERO____ZERO____SEVEN____SIX____TWO____TWO____EIGHT____EIGHT__ and gp___ONE____ZERO____ZERO____SEVEN____SEVEN____TWO____FIVE____FIVE____TWO__) | -
MNXR105573: Amino Acid-Polyamine-Organocation (APC) TCDB:2.A.3.8.1 | L-Cysteine [cytosol] + L-Tyrosine [extracellular] ⇌ L-Cysteine [extracellular] + L-Tyrosine [cytosol] | several | - | gp___ONE____ZERO____ZERO____SEVEN____SIX____EIGHT____SIX____SIX____SEVEN__ | -
MNXR105720: Y+LAT2 Utilized transport | L-Cysteine [extracellular] + L-Methionine [cytosol] + Sodium [extracellular] → Sodium [cytosol] + L-Cysteine [cytosol] + L-Methionine [extracellular] | several | - | gp___ONE____ZERO____ZERO____SEVEN____SIX____ZERO____FOUR____ZERO____THREE__ | -
MNXR105666: Y+LAT2 Utilized transport | L-Cysteine [cytosol] + L-Methionine [extracellular] + Sodium [extracellular] → L-Cysteine [extracellular] + L-Methionine [cytosol] + Sodium [cytosol] | several | - | gp___ONE____ZERO____ZERO____SEVEN____SIX____ZERO____FOUR____ZERO____THREE__ | -
MNXR105721: Y+LAT2 Utilized transport | Sodium [extracellular] + L-Cysteine [extracellular] + L-Tryptophan [cytosol] → Sodium [cytosol] + L-Cysteine [cytosol] + L-Tryptophan [extracellular] | several | - | gp___ONE____ZERO____ZERO____SEVEN____SIX____ZERO____FOUR____ZERO____THREE__ | -
MNXR105681: Y+LAT2 Utilized transport | L-Cysteine [cytosol] + Sodium [extracellular] + L-Tryptophan [extracellular] → L-Cysteine [extracellular] + Sodium [cytosol] + L-Tryptophan [cytosol] | several | - | gp___ONE____ZERO____ZERO____SEVEN____SIX____ZERO____FOUR____ZERO____THREE__ | -
MNXR105722: Y+LAT2 Utilized transport | L-Cysteine [extracellular] + Sodium [extracellular] + L-Phenylalanine [cytosol] → L-Cysteine [cytosol] + Sodium [cytosol] + L-Phenylalanine [extracellular] | several | - | gp___ONE____ZERO____ZERO____SEVEN____SIX____ZERO____FOUR____ZERO____THREE__ | -
MNXR105696: Y+LAT2 Utilized transport | Sodium [extracellular] + L-Cysteine [cytosol] + L-Phenylalanine [extracellular] → Sodium [cytosol] + L-Cysteine [extracellular] + L-Phenylalanine [cytosol] | several | - | gp___ONE____ZERO____ZERO____SEVEN____SIX____ZERO____FOUR____ZERO____THREE__ | -
MNXR105723: Y+LAT2 Utilized transport | L-Cysteine [extracellular] + Sodium [extracellular] + L-Tyrosine [cytosol] → L-Cysteine [cytosol] + Sodium [cytosol] + L-Tyrosine [extracellular] | several | - | gp___ONE____ZERO____ZERO____SEVEN____SIX____ZERO____FOUR____ZERO____THREE__ | -
MNXR105711: Y+LAT2 Utilized transport | L-Cysteine [cytosol] + L-Tyrosine [extracellular] + Sodium [extracellular] → L-Cysteine [extracellular] + Sodium [cytosol] + L-Tyrosine [cytosol] | several | - | gp___ONE____ZERO____ZERO____SEVEN____SIX____ZERO____FOUR____ZERO____THREE__ | -
MNXR105863: Y+LAT2 Utilized transport | Sodium [extracellular] + L-Cysteine [extracellular] + L-Lysine [cytosol] → L-Cysteine [cytosol] + L-Lysine [extracellular] + Sodium [cytosol] | several | - | gp___ONE____ZERO____ZERO____SEVEN____SIX____ZERO____FOUR____ZERO____THREE__ | -
MNXR105911: Amino Acid-Polyamine-Organocation (APC) TCDB:2.A.3.8.15 | L-Cysteine [cytosol] + L-Lysine [extracellular] → L-Cysteine [extracellular] + L-Lysine [cytosol] | several | - | gp___ONE____ZERO____ZERO____SEVEN____FIVE____NINE____SIX____ONE____TWO__ | -
MNXR105865: Y+LAT2 Utilized transport | Sodium [extracellular] + L-Cysteine [extracellular] + Ornithine [cytosol] → Sodium [cytosol] + L-Cysteine [cytosol] + Ornithine [extracellular] | several | - | gp___ONE____ZERO____ZERO____SEVEN____SIX____ZERO____FOUR____ZERO____THREE__ | -
MNXR105927: Amino Acid-Polyamine-Organocation (APC) TCDB:2.A.3.8.15 | L-Arginine [extracellular] + L-Cysteine [cytosol] → L-Arginine [cytosol] + L-Cysteine [extracellular] | several | - | gp___ONE____ZERO____ZERO____SEVEN____FIVE____NINE____SIX____ONE____TWO__ | -
MNXR105942: Amino Acid-Polyamine-Organocation (APC) TCDB:2.A.3.8.15 | L-Cysteine [cytosol] + Ornithine [extracellular] → L-Cysteine [extracellular] + Ornithine [cytosol] | several | - | gp___ONE____ZERO____ZERO____SEVEN____FIVE____NINE____SIX____ONE____TWO__ | -
MNXR105831: Y+LAT2 Utilized transport | L-Alanine [extracellular] + Sodium [extracellular] + Ornithine [cytosol] → L-Alanine [cytosol] + Sodium [cytosol] + Ornithine [extracellular] | several | - | gp___ONE____ZERO____ZERO____SEVEN____SIX____ZERO____FOUR____ZERO____THREE__ | -
MNXR105938: Amino Acid-Polyamine-Organocation (APC) TCDB:2.A.3.8.15 | L-Methionine [cytosol] + Ornithine [extracellular] → L-Methionine [extracellular] + Ornithine [cytosol] | several | - | gp___ONE____ZERO____ZERO____SEVEN____FIVE____NINE____SIX____ONE____TWO__ | -
MNXR101471: Transport of L-Methionine into the intestinal cells by ATB0 transporter | Chloride [extracellular] + L-Methionine [extracellular] + 2 Sodium [extracellular] → Chloride [cytosol] + L-Methionine [cytosol] + 2 Sodium [cytosol] | several | - | gp___ONE____ZERO____ZERO____SEVEN____FIVE____ONE____ONE____NINE____FOUR__ | -
MNXR101493: L-methionine transport via diffusion (extracellular to cytosol) | L-Methionine [extracellular] ⇌ L-Methionine [cytosol] | several | - | gp___ONE____ZERO____ZERO____SEVEN____FIVE____SEVEN____SIX____ONE____SEVEN__ or gp___ONE____ZERO____ZERO____SEVEN____SIX____SEVEN____SEVEN____THREE____ZERO__ | -
MNXR105551: Amino Acid-Polyamine-Organocation (APC) TCDB:2.A.3.8.1 | L-Methionine [extracellular] + L-Tryptophan [cytosol] ⇌ L-Methionine [cytosol] + L-Tryptophan [extracellular] | several | - | gp___ONE____ZERO____ZERO____SEVEN____SIX____EIGHT____SIX____SIX____SEVEN__ | -
MNXR105552: Amino Acid-Polyamine-Organocation (APC) TCDB:2.A.3.8.1 | L-Methionine [extracellular] + L-Phenylalanine [cytosol] ⇌ L-Methionine [cytosol] + L-Phenylalanine [extracellular] | several | - | gp___ONE____ZERO____ZERO____SEVEN____SIX____EIGHT____SIX____SIX____SEVEN__ | -
MNXR105553: Amino Acid-Polyamine-Organocation (APC) TCDB:2.A.3.8.1 | L-Methionine [extracellular] + L-Tyrosine [cytosol] ⇌ L-Methionine [cytosol] + L-Tyrosine [extracellular] | several | - | gp___ONE____ZERO____ZERO____SEVEN____SIX____EIGHT____SIX____SIX____SEVEN__ | -
MNXR105678: Y+LAT2 Utilized transport | L-Methionine [cytosol] + Sodium [extracellular] + L-Tryptophan [extracellular] → L-Methionine [extracellular] + Sodium [cytosol] + L-Tryptophan [cytosol] | several | - | gp___ONE____ZERO____ZERO____SEVEN____SIX____ZERO____FOUR____ZERO____THREE__ | -
MNXR159589: Methionine Transport by B0At3 | Chloride [extracellular] + L-Methionine [extracellular] + Sodium [extracellular] → Chloride [cytosol] + L-Methionine [cytosol] + Sodium [cytosol] | several | - | gp___ONE____ZERO____ZERO____SEVEN____SIX____TWO____EIGHT____SEVEN____ONE__ or gp___ONE____ZERO____ZERO____SEVEN____SEVEN____TWO____TWO____FIVE____SEVEN__ | -
MNXR105693: Y+LAT2 Utilized transport | Sodium [extracellular] + L-Methionine [cytosol] + L-Phenylalanine [extracellular] → Sodium [cytosol] + L-Methionine [extracellular] + L-Phenylalanine [cytosol] | several | - | gp___ONE____ZERO____ZERO____SEVEN____SIX____ZERO____FOUR____ZERO____THREE__ | -
MNXR101492: L-methionine transport in via sodium symport | Sodium [extracellular] + L-Methionine [extracellular] → L-Methionine [cytosol] + Sodium [cytosol] | several | - | gp___ONE____ZERO____ZERO____SEVEN____SIX____NINE____FIVE____ONE____ONE__ or gp___ONE____ZERO____ZERO____SEVEN____FIVE____ONE____ONE____NINE____FOUR__ or gp___ONE____ZERO____ZERO____SIX____EIGHT____NINE____ONE____EIGHT____EIGHT__ or gp___ONE____ZERO____ZERO____SEVEN____SIX____TWO____ZERO____ONE____NINE__ or (gp___ONE____ZERO____ZERO____SEVEN____SIX____TWO____TWO____EIGHT____EIGHT__ and gp___ONE____ZERO____ZERO____SEVEN____SEVEN____TWO____TWO____FIVE____SEVEN__) or (gp___ONE____ZERO____ZERO____SEVEN____SIX____TWO____TWO____EIGHT____EIGHT__ and gp___ONE____ZERO____ZERO____SEVEN____SEVEN____TWO____FIVE____FIVE____TWO__) | -
MNXR105708: Y+LAT2 Utilized transport | L-Methionine [cytosol] + Sodium [extracellular] + L-Tyrosine [extracellular] → L-Methionine [extracellular] + Sodium [cytosol] + L-Tyrosine [cytosol] | several | - | gp___ONE____ZERO____ZERO____SEVEN____SIX____ZERO____FOUR____ZERO____THREE__ | -
MNXR105663: Y+LAT2 Utilized transport | L-Methionine [extracellular] + Sodium [extracellular] + L-Tryptophan [cytosol] → L-Methionine [cytosol] + Sodium [cytosol] + L-Tryptophan [extracellular] | several | - | gp___ONE____ZERO____ZERO____SEVEN____SIX____ZERO____FOUR____ZERO____THREE__ | -
MNXR105907: Amino Acid-Polyamine-Organocation (APC) TCDB:2.A.3.8.15 | L-Lysine [extracellular] + L-Methionine [cytosol] → L-Lysine [cytosol] + L-Methionine [extracellular] | several | - | gp___ONE____ZERO____ZERO____SEVEN____FIVE____NINE____SIX____ONE____TWO__ | -
MNXR105664: Y+LAT2 Utilized transport | L-Methionine [extracellular] + Sodium [extracellular] + L-Phenylalanine [cytosol] → L-Methionine [cytosol] + Sodium [cytosol] + L-Phenylalanine [extracellular] | several | - | gp___ONE____ZERO____ZERO____SEVEN____SIX____ZERO____FOUR____ZERO____THREE__ | -
MNXR159214: Transport of L-Kynurenine | L Kynurenine [extracellular] + L-Phenylalanine [cytosol] ⇌ L Kynurenine [cytosol] + L-Phenylalanine [extracellular] | several | - | gp___ONE____ZERO____ZERO____SEVEN____SEVEN____ZERO____SEVEN____THREE____ONE__ | -
MNXR155900: Transport of L-Kynurenine | L Kynurenine [extracellular] ⇌ L Kynurenine [cytosol] | several | - | gp___ONE____ZERO____ZERO____SEVEN____FIVE____SEVEN____SIX____ONE____SEVEN__ or gp___ONE____ZERO____ZERO____SEVEN____SIX____SEVEN____SEVEN____THREE____ZERO__ | -
MNXR102623: Transport of L-Phenylalanine into the intestinal cells by ATB0 transporter | 2 Sodium [extracellular] + Chloride [extracellular] + L-Phenylalanine [extracellular] → Chloride [cytosol] + 2 Sodium [cytosol] + L-Phenylalanine [cytosol] | several | - | gp___ONE____ZERO____ZERO____SEVEN____FIVE____ONE____ONE____NINE____FOUR__ | -
MNXR102637: L-phenylalanine transport via diffusion (extracellular to cytosol) | L-Phenylalanine [extracellular] ⇌ L-Phenylalanine [cytosol] | several | - | gp___ONE____ZERO____ZERO____SEVEN____SEVEN____FOUR____ZERO____ONE____FIVE__ or gp___ONE____ZERO____ZERO____SEVEN____SIX____SEVEN____SEVEN____THREE____ZERO__ or gp___ONE____ZERO____ZERO____SEVEN____FIVE____SEVEN____SIX____ONE____SEVEN__ | -
MNXR104997: Transport of L-Tyrosine into the cell and efflux of L-Phenylalanine out of the cell by LAT2 on the basolateral surfaces of kidney and intestine and Amino Acid-Polyamine-Organocation (APC) TCDB:2.A.3.8.1 | L-Phenylalanine [cytosol] + L-Tyrosine [extracellular] ⇌ L-Phenylalanine [extracellular] + L-Tyrosine [cytosol] | several | - | gp___ONE____ZERO____ZERO____SEVEN____SIX____EIGHT____SIX____SIX____SEVEN__ | -
MNXR160642: Phenylalanine Transport by B0At3 | Chloride [extracellular] + Sodium [extracellular] + L-Phenylalanine [extracellular] → Chloride [cytosol] + Sodium [cytosol] + L-Phenylalanine [cytosol] | several | - | gp___ONE____ZERO____ZERO____SEVEN____SIX____TWO____EIGHT____SEVEN____ONE__ or gp___ONE____ZERO____ZERO____SEVEN____SEVEN____TWO____TWO____FIVE____SEVEN__ | -
MNXR105561: Amino Acid-Polyamine-Organocation (APC) TCDB:2.A.3.8.1 | L-Phenylalanine [cytosol] + L-Tryptophan [extracellular] ⇌ L-Phenylalanine [extracellular] + L-Tryptophan [cytosol] | several | - | gp___ONE____ZERO____ZERO____SEVEN____SIX____EIGHT____SIX____SIX____SEVEN__ | -
MNXR102636: L-phenylalanine transport in via sodium symport | Sodium [extracellular] + L-Phenylalanine [extracellular] → Sodium [cytosol] + L-Phenylalanine [cytosol] | several | - | gp___ONE____ZERO____ZERO____SIX____EIGHT____NINE____ONE____EIGHT____EIGHT__ or gp___ONE____ZERO____ZERO____SEVEN____SEVEN____ONE____EIGHT____TWO____NINE__ or gp___ONE____ZERO____ZERO____SEVEN____FIVE____ONE____ONE____NINE____FOUR__ or gp___ONE____ZERO____ZERO____SEVEN____SEVEN____TWO____SIX____ONE____SEVEN__ or gp___ONE____ZERO____ZERO____SEVEN____SIX____NINE____FIVE____ONE____ONE__ or gp___ONE____ZERO____ZERO____SIX____EIGHT____NINE____ONE____SEVEN____SIX__ or gp___ONE____ZERO____ZERO____SEVEN____SIX____NINE____SEVEN____NINE____FIVE__ or (gp___ONE____ZERO____ZERO____SEVEN____SIX____TWO____TWO____EIGHT____EIGHT__ and gp___ONE____ZERO____ZERO____SEVEN____SEVEN____TWO____TWO____FIVE____SEVEN__) or (gp___ONE____ZERO____ZERO____SEVEN____SIX____TWO____TWO____EIGHT____EIGHT__ and gp___ONE____ZERO____ZERO____SEVEN____SEVEN____TWO____FIVE____FIVE____TWO__) | -
MNXR105652: Y+LAT2 Utilized transport | Sodium [extracellular] + L-Phenylalanine [cytosol] + L-Serine [extracellular] → Sodium [cytosol] + L-Phenylalanine [extracellular] + L-Serine [cytosol] | several | - | gp___ONE____ZERO____ZERO____SEVEN____SIX____ZERO____FOUR____ZERO____THREE__ | -
MNXR104352~: Major Facilitator(MFS) TCDB:2.A.1.44.1 | L-Serine [extracellular] ⇌ L-Serine [cytosol] | several | - | gp___ONE____ZERO____ZERO____SEVEN____FIVE____SEVEN____SIX____ONE____SEVEN__ | -
MNXR105694: Y+LAT2 Utilized transport | Sodium [extracellular] + L-Phenylalanine [extracellular] + L-Tryptophan [cytosol] → Sodium [cytosol] + L-Phenylalanine [cytosol] + L-Tryptophan [extracellular] | several | - | gp___ONE____ZERO____ZERO____SEVEN____SIX____ZERO____FOUR____ZERO____THREE__ | -
MNXR105679: Y+LAT2 Utilized transport | Sodium [extracellular] + L-Phenylalanine [cytosol] + L-Tryptophan [extracellular] → Sodium [cytosol] + L-Phenylalanine [extracellular] + L-Tryptophan [cytosol] | several | - | gp___ONE____ZERO____ZERO____SEVEN____SIX____ZERO____FOUR____ZERO____THREE__ | -
MNXR105695: Y+LAT2 Utilized transport | Sodium [extracellular] + L-Phenylalanine [extracellular] + L-Tyrosine [cytosol] → Sodium [cytosol] + L-Phenylalanine [cytosol] + L-Tyrosine [extracellular] | several | - | gp___ONE____ZERO____ZERO____SEVEN____SIX____ZERO____FOUR____ZERO____THREE__ | -
MNXR105710: Y+LAT2 Utilized transport | Sodium [extracellular] + L-Phenylalanine [cytosol] + L-Tyrosine [extracellular] → L-Phenylalanine [extracellular] + L-Tyrosine [cytosol] + Sodium [cytosol] | several | - | gp___ONE____ZERO____ZERO____SEVEN____SIX____ZERO____FOUR____ZERO____THREE__ | -
MNXR105853: Y+LAT2 Utilized transport | L-Lysine [cytosol] + Sodium [extracellular] + L-Phenylalanine [extracellular] → L-Lysine [extracellular] + Sodium [cytosol] + L-Phenylalanine [cytosol] | several | - | gp___ONE____ZERO____ZERO____SEVEN____SIX____ZERO____FOUR____ZERO____THREE__ | -
MNXR105909: Amino Acid-Polyamine-Organocation (APC) TCDB:2.A.3.8.15 | L-Lysine [extracellular] + L-Phenylalanine [cytosol] → L-Lysine [cytosol] + L-Phenylalanine [extracellular] | several | - | gp___ONE____ZERO____ZERO____SEVEN____FIVE____NINE____SIX____ONE____TWO__ | -
MNXR105855: Y+LAT2 Utilized transport | Sodium [extracellular] + Ornithine [cytosol] + L-Phenylalanine [extracellular] → Sodium [cytosol] + Ornithine [extracellular] + L-Phenylalanine [cytosol] | several | - | gp___ONE____ZERO____ZERO____SEVEN____SIX____ZERO____FOUR____ZERO____THREE__ | -
MNXR105939: Amino Acid-Polyamine-Organocation (APC) TCDB:2.A.3.8.15 | Ornithine [extracellular] + L-Tryptophan [cytosol] → Ornithine [cytosol] + L-Tryptophan [extracellular] | several | - | gp___ONE____ZERO____ZERO____SEVEN____FIVE____NINE____SIX____ONE____TWO__ | -
MNXR105840: Y+LAT2 Utilized transport | Sodium [extracellular] + Ornithine [cytosol] + L-Serine [extracellular] → Ornithine [extracellular] + L-Serine [cytosol] + Sodium [cytosol] | several | - | gp___ONE____ZERO____ZERO____SEVEN____SIX____ZERO____FOUR____ZERO____THREE__ | -
MNXR105940: Amino Acid-Polyamine-Organocation (APC) TCDB:2.A.3.8.15 | Ornithine [extracellular] + L-Phenylalanine [cytosol] → Ornithine [cytosol] + L-Phenylalanine [extracellular] | several | - | gp___ONE____ZERO____ZERO____SEVEN____FIVE____NINE____SIX____ONE____TWO__ | -
MNXR105845: Y+LAT2 Utilized transport | L-Methionine [extracellular] + Sodium [extracellular] + Ornithine [cytosol] → Sodium [cytosol] + Ornithine [extracellular] + L-Methionine [cytosol] | several | - | gp___ONE____ZERO____ZERO____SEVEN____SIX____ZERO____FOUR____ZERO____THREE__ | -
MNXR105941: Amino Acid-Polyamine-Organocation (APC) TCDB:2.A.3.8.15 | Ornithine [extracellular] + L-Tyrosine [cytosol] → Ornithine [cytosol] + L-Tyrosine [extracellular] | several | - | gp___ONE____ZERO____ZERO____SEVEN____FIVE____NINE____SIX____ONE____TWO__ | -
MNXR105850: Y+LAT2 Utilized transport | L-Tryptophan [extracellular] + Ornithine [cytosol] + Sodium [extracellular] → L-Tryptophan [cytosol] + Ornithine [extracellular] + Sodium [cytosol] | several | - | gp___ONE____ZERO____ZERO____SEVEN____SIX____ZERO____FOUR____ZERO____THREE__ | -
MNXR158233: Transport of 3-Hydroxy-L-Kynurenine | 3 Hydroxy L kynurenine [extracellular] + L-Tryptophan [cytosol] ⇌ 3 Hydroxy L kynurenine [cytosol] + L-Tryptophan [extracellular] | several | - | gp___ONE____ZERO____ZERO____SEVEN____SIX____EIGHT____SIX____SIX____SEVEN__ | -
MNXR104942: Transport of L-Tryptophan into the intestinal cells by ATB0 transporter | Chloride [extracellular] + 2 Sodium [extracellular] + L-Tryptophan [extracellular] → Chloride [cytosol] + 2 Sodium [cytosol] + L-Tryptophan [cytosol] | several | - | gp___ONE____ZERO____ZERO____SEVEN____FIVE____ONE____ONE____NINE____FOUR__ | -
MNXR104949: L-tryptophan transport | L-Tryptophan [extracellular] ⇌ L-Tryptophan [cytosol] | several | - | gp___ONE____ZERO____ZERO____SEVEN____FIVE____TWO____ONE____ONE____FIVE__ or gp___ONE____ZERO____ZERO____SEVEN____SEVEN____FOUR____ZERO____ONE____FIVE__ | -
MNXR105562: Amino Acid-Polyamine-Organocation (APC) TCDB:2.A.3.8.1 | L-Tryptophan [extracellular] + L-Tyrosine [cytosol] ⇌ L-Tryptophan [cytosol] + L-Tyrosine [extracellular] | several | - | gp___ONE____ZERO____ZERO____SEVEN____SIX____EIGHT____SIX____SIX____SEVEN__ | -
MNXR104989: Transport of L-Tyrosine into the intestinal cells by ATB0 transporter | Chloride [extracellular] + 2 Sodium [extracellular] + L-Tyrosine [extracellular] → Chloride [cytosol] + 2 Sodium [cytosol] + L-Tyrosine [cytosol] | several | - | gp___ONE____ZERO____ZERO____SEVEN____FIVE____ONE____ONE____NINE____FOUR__ | -
MNXR105002: L-tyrosine transport | L-Tyrosine [extracellular] ⇌ L-Tyrosine [cytosol] | several | - | gp___ONE____ZERO____ZERO____SEVEN____SEVEN____FOUR____ZERO____ONE____FIVE__ | -
MNXR105653: Y+LAT2 Utilized transport | Sodium [extracellular] + L-Serine [extracellular] + L-Tyrosine [cytosol] → Sodium [cytosol] + L-Serine [cytosol] + L-Tyrosine [extracellular] | several | - | gp___ONE____ZERO____ZERO____SEVEN____SIX____ZERO____FOUR____ZERO____THREE__ | -
MNXR163137: Tyrosine Transport by B0At3 | Sodium [extracellular] + Chloride [extracellular] + L-Tyrosine [extracellular] → Chloride [cytosol] + Sodium [cytosol] + L-Tyrosine [cytosol] | several | - | gp___ONE____ZERO____ZERO____SEVEN____SIX____TWO____EIGHT____SEVEN____ONE__ or gp___ONE____ZERO____ZERO____SEVEN____SEVEN____TWO____TWO____FIVE____SEVEN__ | -
MNXR105665: Y+LAT2 Utilized transport | L-Methionine [extracellular] + Sodium [extracellular] + L-Tyrosine [cytosol] → L-Methionine [cytosol] + Sodium [cytosol] + L-Tyrosine [extracellular] | several | - | gp___ONE____ZERO____ZERO____SEVEN____SIX____ZERO____FOUR____ZERO____THREE__ | -
MNXR105004: L-tyrosine transport in via sodium symport | Sodium [extracellular] + L-Tyrosine [extracellular] → Sodium [cytosol] + L-Tyrosine [cytosol] | several | - | gp___ONE____ZERO____ZERO____SEVEN____FIVE____ONE____ONE____NINE____FOUR__ or (gp___ONE____ZERO____ZERO____SEVEN____SIX____TWO____TWO____EIGHT____EIGHT__ and gp___ONE____ZERO____ZERO____SEVEN____SEVEN____TWO____TWO____FIVE____SEVEN__) or (gp___ONE____ZERO____ZERO____SEVEN____SIX____TWO____TWO____EIGHT____EIGHT__ and gp___ONE____ZERO____ZERO____SEVEN____SEVEN____TWO____FIVE____FIVE____TWO__) | -
MNXR105680: Y+LAT2 Utilized transport | Sodium [extracellular] + L-Tryptophan [extracellular] + L-Tyrosine [cytosol] → Sodium [cytosol] + L-Tryptophan [cytosol] + L-Tyrosine [extracellular] | several | - | gp___ONE____ZERO____ZERO____SEVEN____SIX____ZERO____FOUR____ZERO____THREE__ | -
MNXR105709: Y+LAT2 Utilized transport | Sodium [extracellular] + L-Tryptophan [cytosol] + L-Tyrosine [extracellular] → Sodium [cytosol] + L-Tryptophan [extracellular] + L-Tyrosine [cytosol] | several | - | gp___ONE____ZERO____ZERO____SEVEN____SIX____ZERO____FOUR____ZERO____THREE__ | -
MNXR105910: Amino Acid-Polyamine-Organocation (APC) TCDB:2.A.3.8.15 | L-Lysine [extracellular] + L-Tyrosine [cytosol] → L-Lysine [cytosol] + L-Tyrosine [extracellular] | several | - | gp___ONE____ZERO____ZERO____SEVEN____FIVE____NINE____SIX____ONE____TWO__ | -
MNXR105858: Y+LAT2 Utilized transport | L-Lysine [cytosol] + Sodium [extracellular] + L-Tyrosine [extracellular] → L-Lysine [extracellular] + Sodium [cytosol] + L-Tyrosine [cytosol] | several | - | gp___ONE____ZERO____ZERO____SEVEN____SIX____ZERO____FOUR____ZERO____THREE__ | -
MNXR105926: Amino Acid-Polyamine-Organocation (APC) TCDB:2.A.3.8.15 | L-Arginine [extracellular] + L-Tyrosine [cytosol] → L-Arginine [cytosol] + L-Tyrosine [extracellular] | several | - | gp___ONE____ZERO____ZERO____SEVEN____FIVE____NINE____SIX____ONE____TWO__ | -
MNXR105860: Y+LAT2 Utilized transport | Sodium [extracellular] + Ornithine [cytosol] + L-Tyrosine [extracellular] → Sodium [cytosol] + Ornithine [extracellular] + L-Tyrosine [cytosol] | several | - | gp___ONE____ZERO____ZERO____SEVEN____SIX____ZERO____FOUR____ZERO____THREE__ | -
MNXR101255: Transport of L-Lysine into the intestinal cells by ATB0 transporter | Chloride [extracellular] + L-Lysine [extracellular] + 2 Sodium [extracellular] → Chloride [cytosol] + L-Lysine [cytosol] + 2 Sodium [cytosol] | several | - | gp___ONE____ZERO____ZERO____SEVEN____FIVE____ONE____ONE____NINE____FOUR__ | -
MNXR101267: Lysine mitochondrial transport via ornithine carrier | H+ [mitochondrion] + L-Lysine [cytosol] ⇌ H+ [cytosol] + L-Lysine [mitochondrion] | several | - | gp___ONE____ZERO____ZERO____SEVEN____SEVEN____THREE____ZERO____TWO____FOUR__ | -
MNXR105843: Y+LAT2 Utilized transport | L-Lysine [cytosol] + L-Methionine [extracellular] + Sodium [extracellular] → L-Lysine [extracellular] + L-Methionine [cytosol] + Sodium [cytosol] | several | - | gp___ONE____ZERO____ZERO____SEVEN____SIX____ZERO____FOUR____ZERO____THREE__ | -
MNXR101268: L-lysine transport in via sodium symport | L-Lysine [extracellular] + Sodium [extracellular] → L-Lysine [cytosol] + Sodium [cytosol] | several | - | gp___ONE____ZERO____ZERO____SEVEN____FIVE____ONE____ONE____NINE____FOUR__ or gp___ONE____ZERO____ZERO____SEVEN____SIX____TWO____ZERO____ONE____NINE__ | -
MNXR105848: Y+LAT2 Utilized transport | L-Lysine [cytosol] + Sodium [extracellular] + L-Tryptophan [extracellular] → L-Lysine [extracellular] + Sodium [cytosol] + L-Tryptophan [cytosol] | several | - | gp___ONE____ZERO____ZERO____SEVEN____SIX____ZERO____FOUR____ZERO____THREE__ | -
MNXR101269: LYStiDF | L-Lysine [extracellular] → L-Lysine [cytosol] | several | - | gp___ONE____ZERO____ZERO____SIX____EIGHT____NINE____ONE____SEVEN____SIX__ or gp___ONE____ZERO____ZERO____SEVEN____SEVEN____TWO____SIX____ONE____SEVEN__ or gp___ONE____ZERO____ZERO____SEVEN____SIX____NINE____SEVEN____NINE____FIVE__ or gp___ONE____ZERO____ZERO____SEVEN____SEVEN____ONE____EIGHT____TWO____NINE__ | -
MNXR105908: Amino Acid-Polyamine-Organocation (APC) TCDB:2.A.3.8.15 | L-Lysine [extracellular] + L-Tryptophan [cytosol] → L-Lysine [cytosol] + L-Tryptophan [extracellular] | several | - | gp___ONE____ZERO____ZERO____SEVEN____FIVE____NINE____SIX____ONE____TWO__ | -
MNXR163048: Tyrptophan Transport by B0At3 | L-Tryptophan [extracellular] + Chloride [extracellular] + Sodium [extracellular] → L-Tryptophan [cytosol] + Chloride [cytosol] + Sodium [cytosol] | several | - | gp___ONE____ZERO____ZERO____SEVEN____SIX____TWO____EIGHT____SEVEN____ONE__ or gp___ONE____ZERO____ZERO____SEVEN____SEVEN____TWO____TWO____FIVE____SEVEN__ | -
MNXR104951: L-tryptophan transport in via sodium symport | Sodium [extracellular] + L-Tryptophan [extracellular] → Sodium [cytosol] + L-Tryptophan [cytosol] | several | - | gp___ONE____ZERO____ZERO____SEVEN____FIVE____ONE____ONE____NINE____FOUR__ or (gp___ONE____ZERO____ZERO____SEVEN____SIX____TWO____TWO____EIGHT____EIGHT__ and gp___ONE____ZERO____ZERO____SEVEN____SEVEN____TWO____TWO____FIVE____SEVEN__) or (gp___ONE____ZERO____ZERO____SEVEN____SIX____TWO____TWO____EIGHT____EIGHT__ and gp___ONE____ZERO____ZERO____SEVEN____SEVEN____TWO____FIVE____FIVE____TWO__) | -
MNXR157806: Glutamate Transport by B0At3 | Chloride [extracellular] + L-Glutamate [extracellular] + Sodium [extracellular] → Chloride [cytosol] + L-Glutamate [cytosol] + Sodium [cytosol] | several | - | gp___ONE____ZERO____ZERO____SEVEN____SIX____TWO____EIGHT____SEVEN____ONE__ or gp___ONE____ZERO____ZERO____SEVEN____SEVEN____TWO____TWO____FIVE____SEVEN__ | -
MNXR96084: Aspartate-glutamate mitochondrial shuttle | L-Aspartate [mitochondrion] + L-Glutamate [cytosol] + H+ [cytosol] → L-Aspartate [cytosol] + L-Glutamate [mitochondrion] + H+ [mitochondrion] | several | - | gp___ONE____ZERO____ZERO____SEVEN____SIX____EIGHT____ZERO____NINE____SEVEN__ or gp___ONE____ZERO____ZERO____SEVEN____SIX____SIX____TWO____ONE____TWO__ | -
MNXR94977: Cysteinesulfinate-aspartate mitochondrial shuttle | 3-Sulfino-L-alanine [mitochondrion] + L-Aspartate [cytosol] ⇌ 3-Sulfino-L-alanine [cytosol] + L-Aspartate [mitochondrion] | several | - | gp___ONE____ZERO____ZERO____SEVEN____SIX____SIX____TWO____ONE____TWO__ or gp___ONE____ZERO____ZERO____SEVEN____SIX____EIGHT____ZERO____NINE____SEVEN__ | -
MNXR100302: Amino acid transporter (glu-L), mitochondrial | L-Glutamate [cytosol] + H+ [cytosol] ⇌ L-Glutamate [mitochondrion] + H+ [mitochondrion] | several | - | gp___ONE____ZERO____ZERO____SEVEN____FIVE____SIX____NINE____FOUR____ONE__ or gp___ONE____ZERO____ZERO____SEVEN____SIX____EIGHT____ZERO____NINE____SEVEN__ or gp___ONE____ZERO____ZERO____SEVEN____FIVE____TWO____EIGHT____FOUR____SIX__ or gp___ONE____ZERO____ZERO____SEVEN____SIX____SIX____TWO____ONE____TWO__ | -
MNXR97013: L-cystine/L-glutamate exchanger | L Cystine [extracellular] + L-Glutamate [cytosol] → L Cystine [cytosol] + L-Glutamate [extracellular] | several | - | gp___ONE____ZERO____ZERO____SIX____EIGHT____NINE____THREE____ONE____FIVE__ or gp___ONE____ZERO____ZERO____SEVEN____SIX____FOUR____FIVE____FOUR____SIX__ | -
MNXR100285: Na+/glutamate symport | L-Glutamate [extracellular] + Sodium [extracellular] → L-Glutamate [cytosol] + Sodium [cytosol] | several | - | gp___ONE____ZERO____ZERO____SEVEN____FIVE____FOUR____FIVE____ZERO____FOUR__ | -
MNXR100297: L-glutamate secretion via secretory vesicle (ATP driven) | ATP [cytosol] + L-Glutamate [cytosol] + H2O [cytosol] → ADP [cytosol] + L-Glutamate [extracellular] + H+ [cytosol] + Phosphate [cytosol] | several | - | gp___ONE____ZERO____ZERO____SEVEN____SEVEN____THREE____NINE____ONE____TWO__ or gp___ONE____ZERO____ZERO____SEVEN____SIX____THREE____THREE____ONE____NINE__ or gp___ONE____ZERO____ZERO____SEVEN____FIVE____SIX____ONE____SEVEN____TWO__ | -
MNXR100302~: Glutamate transport via Na, H symport and K antiport | L-Glutamate [extracellular] + H+ [extracellular] + Potassium [cytosol] + 3 Sodium [extracellular] → L-Glutamate [cytosol] + H+ [cytosol] + Potassium [extracellular] + 3 Sodium [cytosol] | several | - | gp___ONE____ZERO____ZERO____SEVEN____SEVEN____ZERO____EIGHT____THREE____THREE__ or gp___ONE____ZERO____ZERO____SEVEN____SIX____ZERO____EIGHT____NINE____FIVE__ or gp___ONE____ZERO____ZERO____SIX____EIGHT____NINE____FOUR____SIX____FOUR__ or gp___ONE____ZERO____ZERO____SEVEN____FIVE____TWO____TWO____EIGHT____FIVE__ or gp___ONE____ZERO____ZERO____SEVEN____SIX____SEVEN____ZERO____FIVE____TWO__ | -
MNXR102228: Orotate-Glutamate Antiport | L-Glutamate [cytosol] + Orotate [extracellular] ⇌ L-Glutamate [extracellular] + Orotate [cytosol] | several | - | gp___ONE____ZERO____ZERO____SEVEN____FIVE____SEVEN____ZERO____FOUR____SIX__ | -
MNXR100657: H+/K+ gastric/non-gastric P-ATPase and ABC ATPase | ATP [cytosol] + H2O [cytosol] + Potassium [extracellular] → ADP [cytosol] + H+ [extracellular] + Potassium [cytosol] + Phosphate [cytosol] | several | - | gp___ONE____ZERO____ZERO____SEVEN____SIX____SEVEN____THREE____EIGHT____FOUR__ or gp___ONE____ZERO____ZERO____SEVEN____FIVE____ZERO____FOUR____THREE____ZERO__ | -
MNXR96082: D-aspartate transport via Na, H symport and K antiport | D-Aspartate [extracellular] + H+ [extracellular] + Potassium [cytosol] + 3 Sodium [extracellular] → D-Aspartate [cytosol] + 3 Sodium [cytosol] + H+ [cytosol] + Potassium [extracellular] | several | - | gp___ONE____ZERO____ZERO____SEVEN____SEVEN____ZERO____EIGHT____THREE____THREE__ or gp___ONE____ZERO____ZERO____SEVEN____SIX____ZERO____EIGHT____NINE____FIVE__ or gp___ONE____ZERO____ZERO____SIX____EIGHT____NINE____FOUR____SIX____FOUR__ or gp___ONE____ZERO____ZERO____SEVEN____FIVE____TWO____TWO____EIGHT____FIVE__ or gp___ONE____ZERO____ZERO____SEVEN____SIX____SEVEN____ZERO____FIVE____TWO__ | -
MNXR100950: Potassium transport via uniport (facilitated diffusion) | Potassium [extracellular] ⇌ Potassium [cytosol] | several | - | (gp___ONE____ZERO____ZERO____SEVEN____SEVEN____ZERO____ZERO____FIVE____EIGHT__ and gp___ONE____ZERO____ZERO____SEVEN____SIX____FOUR____THREE____NINE____FOUR__) or (gp___ONE____ZERO____ZERO____SEVEN____SEVEN____ZERO____ZERO____FIVE____EIGHT__ and gp___ONE____ZERO____ZERO____SEVEN____SIX____NINE____ONE____NINE____EIGHT__) or (gp___ONE____ZERO____ZERO____SEVEN____SIX____FOUR____SIX____NINE____ZERO__ and gp___ONE____ZERO____ZERO____SEVEN____SIX____FOUR____THREE____NINE____FOUR__) or (gp___ONE____ZERO____ZERO____SEVEN____SIX____FOUR____SIX____NINE____ZERO__ and gp___ONE____ZERO____ZERO____SEVEN____SIX____NINE____ONE____NINE____EIGHT__) | -
MNXR96086: L-aspartate transport via Na, H symport and K antiport | L-Aspartate [extracellular] + H+ [extracellular] + Potassium [cytosol] + 3 Sodium [extracellular] → H+ [cytosol] + Potassium [extracellular] + L-Aspartate [cytosol] + 3 Sodium [cytosol] | several | - | gp___ONE____ZERO____ZERO____SEVEN____SEVEN____ZERO____EIGHT____THREE____THREE__ or gp___ONE____ZERO____ZERO____SEVEN____SIX____ZERO____EIGHT____NINE____FIVE__ or gp___ONE____ZERO____ZERO____SIX____EIGHT____NINE____FOUR____SIX____FOUR__ or gp___ONE____ZERO____ZERO____SEVEN____FIVE____TWO____TWO____EIGHT____FIVE__ or gp___ONE____ZERO____ZERO____SEVEN____SIX____SEVEN____ZERO____FIVE____TWO__ | -